# Sulfur metabolism - Enterococcus sp. CR-Ec1
KEGG pathway eni00920
Organism: Enterococcus sp. CR-Ec1 (Prokaryotes > Bacteria > Bacilli > Enterococcus)
Derived from the reference map by orthology, which does not show that the pathway is active here.
Only part of this genome's gene assignments is listed here.
Class: Metabolism > Energy metabolism

Sulfur is an essential element for life and the metabolism of organic sulfur compounds plays an important role in the global sulfur cycle. Sulfur occurs in various oxidation states ranging from +6 in sulfate to -2 in sulfide (H2S). Sulfate reduction can occur in both an energy consuming assimilatory pathway and an energy producing dissimilatory pathway. The assimilatory pathway, which is found in a wide range of organisms, produces reduced sulfur compounds for the biosynthesis of S-containing amino acids and does not lead to direct excretion of sulfide. In the dissimilatory pathway, which is restricted to obligatory anaerobic bacterial and archaeal lineages, sulfate (or sulfur) is the terminal electron acceptor of the respiratory chain producing large quantities of inorganic sulfide. Both pathways start from the activation of sulfate by reaction with ATP to form adenylyl sulfate (APS). In the assimilatory pathway APS is converted to 3'-phosphoadenylyl sulfate (PAPS) and then reduced to sulfite, and sulfite is further reduced to sulfide by the assimilatory sulfite reductase. In the dissimilatory pathway APS is directly reduced to sulfite, and sulfite is further reduced to sulfide by the dissimilatory sulfite reductase. The capacity for oxidation of sulfur is quite widespread among bacteria and archaea, comprising phototrophs and chemolithoautotrophs. The SOX (sulfur-oxidation) system is a well-known sulfur oxidation pathway and is found in both photosynthetic and non-photosynthetic sulfur-oxidizing bacteria. Green sulfur bacteria and purple sulfur bacteria carry out anoxygenic photosynthesis with reduced sulfur compounds such as sulfide and elemental sulfur, as well as thiosulfate (in some species with the SOX system), as the electron donor for photoautotrophic growth. In some chemolithoautotrophic sulfur oxidizers (such as Thiobacillus denitrificans), it has been suggested that dissimilatory sulfur reduction enzymes operate in the reverse direction, forming a sulfur oxidation pathway from sulfite to APS and then to sulfate.

## Cysteine biosynthesis, serine => cysteine (module M00021, complete in this genome)
Step 1: L-Serine => O-Acetyl-L-serine. L-Serine + Acetyl-CoA <=> O-Acetyl-L-serine + CoA (R00586, EC 2.3.1.30). Catalysed by serine O-acetyltransferase: cysE (CXM95_00125).
Step 2: O-Acetyl-L-serine + Hydrogen sulfide => L-Cysteine. O-Acetyl-L-serine + Hydrogen sulfide <=> L-Cysteine + Acetate (R00897, EC 2.5.1.47). Catalysed by cysteine synthase: cysK (CXM95_08680).

## Further reactions
* 3'-Phosphoadenylyl sulfate => Adenylyl sulfate. 3'-Phosphoadenylyl sulfate + H2O <=> Adenylyl sulfate + Orthophosphate (R00508, EC 3.1.3.7). Catalysed by bifunctional oligoribonuclease and PAP phosphatase NrnA: CXM95_14880.

## Modules complete in this genome
* Cysteine biosynthesis, serine => cysteine (M00021)
